Heme synthesis in Lachnoclostridium nov ERR1022434
Subsystem of AGORA2 Lachnoclostridium nov ERR1022434, a genome-scale metabolic model of Lachnoclostridium nov ERR1022434, version 2.01. It holds 3 reactions and 3 genes.
Reactions are grouped by the subsystem they have in other AGORA2 strains.

1. Coproporphyrinogen Oxidase (O2 Required), EC 1.3.3.3
   Coproporphyrinogen III + 2 H+ + O2 → 2 CO2 + 2 H2O + Protoporphyrinogen IX  (cytoplasm)
   Genes: ERR1022434.contigs.RAST.CDS.3445

2. Hydroxymethylbilane Synthase, EC 2.5.1.61, 4.3.1.8
   H2O + 4 Porphobilinogen → Hydroxymethylbilane + 4 Ammonium  (cytoplasm)
   Genes: ERR1022434.contigs.RAST.CDS.2060

3. Uroporphyrinogen-Iii Synthase, EC 4.2.1.75
   Hydroxymethylbilane → H2O + Uroporphyrinogen III  (cytoplasm)
   Genes: ERR1022434.contigs.RAST.CDS.2061

Genes: ERR1022434.contigs.RAST.CDS.3445, ERR1022434.contigs.RAST.CDS.2060, ERR1022434.contigs.RAST.CDS.2061